L-ascorbate biosynthesis VI (engineered pathway) in an organism or community that the file does not name
Subsystem of L_lactis_NZ9000 (DriesClose/Validation-PaRMMoSaHN), a genome-scale metabolic model of an organism or community that the file does not name. It holds 3 reactions and 4 genes.

reaction | equation | compartment | EC | gene rule | PMID
2-dehydro-D-gluconate:NADP+ 2-oxidoreductase | NADP + 2-Dehydro-D-gluconate <-> H+ + NADPH + 2,5-diketo-D-gluconate | cytosol | 1.1.1.274 | KDHFCO_01455 or KDHFCO_01865 or KDHFCO_06540 or KDHFCO_10675 | -
2-dehydro-L-idonate:NADP+ 5-oxidoreductase | H+ + NADPH + 2,5-diketo-D-gluconate <-> NADP + 2-Dehydro-L-gulonate | cytosol | 1.1.1.274 | KDHFCO_01455 or KDHFCO_01865 or KDHFCO_06540 or KDHFCO_10675 | -
2-dehydro-L-idonate:NADP+ 5-oxidoreductase | NADP + 2-Dehydro-D-galactonate <-> H+ + NADPH + 2,5-diketo-D-gluconate | cytosol | 1.1.1.274 | KDHFCO_01455 or KDHFCO_01865 or KDHFCO_06540 or KDHFCO_10675 | -

Genes: KDHFCO_01455, KDHFCO_01865, KDHFCO_06540, KDHFCO_10675